One subsystem of KBase model GCF_001025175.1, a genome-scale metabolic model of Bifidobacterium breve DSM 20213 = JCM 1192: 40 reactions and 32 genes.
The model file names no subsystems; reactions are grouped by the subsystem or pathway that their identifiers have in BiGG, VMH, KEGG or MetaCyc, so a group may be only a fragment of its pathway.

- ATP + AMP + H+ ⇌ 2 ADP in the cytosol. ATP:AMP phosphotransferase (EC 2.7.4.3), encoded by BBBR_RS08245. KEGG R00127.
- H+ + 5'-Phosphoribosyl-4-carboxy-5-aminoimidazole → CO2 + AIR in the cytosol. 1-(5-Phospho-D-ribosyl)-5-amino-4-imidazolecarboxylate carboxy-lyase (EC 4.1.1.21), encoded by (purK [BBBR_RS02520] and purE [BBBR_RS02515]) or purK [BBBR_RS02520] or purE [BBBR_RS02515]. KEGG R04209.
- ATP + 5'-Phosphoribosylformylglycinamidine ⇌ ADP + Phosphate + H+ + AIR in the cytosol. 2-(Formamido)-N1-(5-phosphoribosyl)acetamidine cyclo-ligase (ADP-forming) (EC 6.3.3.1), encoded by purM [BBBR_RS02595]. KEGG R04208.
- H2O + dGMP → Phosphate + Deoxyguanosine in the cytosol. 2'-Deoxyguanosine 5'-monophosphate phosphohydrolase (EC 3.1.3.5), encoded by BBBR_RS07130. KEGG R01968.
- H2O + dGTP ⇌ Deoxyguanosine + Triphosphate in the cytosol. dGTP triphosphohydrolase (EC 3.1.5.1), encoded by BBBR_RS02395. KEGG R01856.
- GTP + trdrd ⇌ H2O + dGTP + trdox in the cytosol. 2'-Deoxyguanosine 5'-triphosphate:oxydized-thioredoxin 2'-oxidoreductase (EC 1.17.4.2), encoded by nrdD [BBBR_RS07535]. KEGG R02020.
- 5-Hydroxy-2-oxo-4-ureido-2,5-dihydro-1H-imidazole-5-carboxylate → CO2 + (R)-Allantoin in the cytosol. rxn04457, no gene assigned. KEGG R06605.
- H2O + L-Glutamine + PRPP → PPi + L-Glutamate + H+ + 5-Phosphoribosylamine in the cytosol. 5-phosphoribosylamine:diphosphate phospho-alpha-D-ribosyltransferase (glutamate-amidating) (EC 2.4.2.14), encoded by purF [BBBR_RS02600]. KEGG R01072.
- ATP + Glycine + 5-Phosphoribosylamine → ADP + Phosphate + H+ + GAR in the cytosol. 5-Phospho-D-ribosylamine:glycine ligase (ADP-forming) (EC 6.3.4.13), encoded by purD [BBBR_RS02590]. KEGG R04144.
- H2O + AMP → Phosphate + Adenosine in the cytosol. Adenosine 5'-monophosphate phosphohydrolase (EC 3.1.3.5), encoded by BBBR_RS07130. KEGG R00183.
- H2O + Adenosine ⇌ D-Ribose + Adenine in the cytosol. Adenosine ribohydrolase (EC 3.2.2.1, 3.2.2.7, 3.2.2.8), encoded by BBBR_RS01640 and rihC [BBBR_RS07450]. KEGG R01245.
- H2O + Xanthosine ⇌ D-Ribose + XAN in the cytosol. Xanthosine ribohydrolase (EC 3.2.2.1, 3.2.2.8), encoded by BBBR_RS01640 and rihC [BBBR_RS07450]. KEGG R02143.
- H2O + Inosine ⇌ D-Ribose + HYXN in the cytosol. Inosine ribohydrolase (EC 3.2.2.1, 3.2.2.2, 3.2.2.8), encoded by BBBR_RS01640 and rihC [BBBR_RS07450]. KEGG R01770.
- H2O + Guanosine ⇌ D-Ribose + Guanine in the cytosol. Guanosine ribohydrolase (EC 3.2.2.1, 3.2.2.8), encoded by BBBR_RS01640 and rihC [BBBR_RS07450]. KEGG R01677.
- PRPP + Guanine → PPi + H+ + GMP in the cytosol. GMP:diphosphate 5-phospho-alpha-D-ribosyltransferase (EC 2.4.2.22, 2.4.2.7, 2.4.2.8), encoded by hpt [BBBR_RS07805]. KEGG R01229.
- H2O + GMP → Phosphate + Guanosine in the cytosol. Guanosine 5'-monophosphate phosphohydrolase (EC 3.1.3.5), encoded by BBBR_RS07130. KEGG R01227.
- ATP + H+ + GMP ⇌ ADP + GDP in the cytosol. ATP:GMP phosphotransferase (EC 2.7.4.8), encoded by gmk [BBBR_RS02925]. KEGG R00332.
- PRPP + HYXN → PPi + H+ + IMP in the cytosol. IMP:diphosphate phospho-D-ribosyltransferase (EC 2.4.2.8), encoded by hpt [BBBR_RS07805]. KEGG R01132.
- GTP + L-Aspartate + IMP → Phosphate + GDP + 2 H+ + Adenylosuccinate in the cytosol. IMP:L-aspartate ligase (GDP-forming) (EC 6.3.4.4), encoded by BBBR_RS00425. KEGG R01135.
- Adenylosuccinate ⇌ AMP + Fumarate in the cytosol. N6-(1,2-dicarboxyethyl)AMP AMP-lyase (fumarate-forming) (EC 4.3.2.2), encoded by purB [BBBR_RS07265]. KEGG R01083.
- SAICAR ⇌ H+ + Fumarate + AICAR in the cytosol. 1-(5'-Phosphoribosyl)-5-amino-4-(N-succinocarboxamide)-imidazole AMP-lyase (EC 4.3.2.2), encoded by purB [BBBR_RS07265]. KEGG R04559.
- 10-Formyltetrahydrofolate + AICAR ⇌ Tetrahydrofolate + FAICAR in the cytosol. 10-Formyltetrahydrofolate:5'-phosphoribosyl-5-amino-4-imidazolecarboxamide formyltransferase (EC 2.1.2.3), encoded by purH [BBBR_RS04915]. KEGG R04560.
- H2O + IMP ⇌ FAICAR in the cytosol. IMP 1,2-hydrolase (decyclizing) (EC 2.1.2.3, 3.5.4.10), encoded by purH [BBBR_RS04915]. KEGG R01127.
- H2O + IMP → Phosphate + Inosine in the cytosol. Inosine 5'-monophosphate phosphohydrolase (EC 3.1.3.5, 3.1.3.99), encoded by BBBR_RS07130. KEGG R01126.
- H2O + NAD + IMP ⇌ NADH + H+ + XMP in the cytosol. IMP:NAD+ oxidoreductase (EC 1.1.1.205), encoded by BBBR_RS05355 and guaB [BBBR_RS07660]. KEGG R01130.
- H2O + ATP + L-Glutamine + XMP → PPi + AMP + L-Glutamate + 3 H+ + GMP in the cytosol. Xanthosine-5'-phosphate:L-glutamine amido-ligase (AMP-forming) (EC 6.3.5.2), encoded by guaA [BBBR_RS03740]. KEGG R01231.
- H2O + XMP → Phosphate + Xanthosine in the cytosol. Xanthosine 5'-phosphate phosphohydrolase (EC 3.1.3.5), encoded by BBBR_RS07130. KEGG R02719.
- PRPP + XAN → PPi + H+ + XMP in the cytosol. XMP:pyrophosphate phosphoribosyltransferase (EC 2.4.2.22, 2.4.2.8), encoded by hpt [BBBR_RS07805] or BBBR_RS04255. KEGG R02142.
- PRPP + Adenine → PPi + AMP + H+ in the cytosol. AMP:diphosphate phospho-D-ribosyltransferase (EC 2.4.2.7, 2.4.2.8), encoded by BBBR_RS04895. KEGG R00190.
- ATP + H+ + dGMP ⇌ ADP + dGDP in the cytosol. ATP:(d)GMP phosphotransferase (EC 2.7.4.12, 2.7.4.8), encoded by gmk [BBBR_RS02925]. KEGG R02090.
- ATP + L-Aspartate + 5'-Phosphoribosyl-4-carboxy-5-aminoimidazole → ADP + Phosphate + H+ + SAICAR in the cytosol. 1-(5-Phosphoribosyl)-5-amino-4-carboxyimidazole:L-aspartate ligase (ADP-forming) (EC 6.3.2.6), encoded by purC [BBBR_RS02670]. KEGG R04591.
- H2O + ADPribose → AMP + 2 H+ + ribose-5-phosphate in the cytosol. ADPribose ribophosphohydrolase (EC 3.6.1.-, 3.6.1.13, 3.6.1.21), encoded by BBBR_RS03590 and BBBR_RS02060 and BBBR_RS03565. KEGG R01054_C00117xC03736.
- ADP + trdrd → H2O + dADP + trdox in the cytosol. 2'-Deoxyadenosine 5'-diphosphate:oxidized-thioredoxin 2'-oxidoreductase (EC 1.17.4.1), encoded by nrdE [BBBR_RS09715] and nrdI [BBBR_RS09720] and nrdF [BBBR_RS09710]. KEGG R02017.
- ATP + H+ + dAMP ⇌ ADP + dADP in the cytosol. ATP:dAMP phosphotransferase (EC 2.7.4.11, 2.7.4.3), encoded by BBBR_RS08245. KEGG R01547.
- ATP + GTP ⇌ AMP + 2 H+ + Guanosine 5'-triphosphate,3'-diphosphate in the cytosol. ATP:GTP 3'-diphosphotransferase (EC 2.7.6.5), encoded by BBBR_RS05885 or BBBR_RS06040. KEGG R00429.
- ATP → PPi + H+ + cAMP in the cytosol. ATP diphosphate-lyase (cyclizing; 3',5'-cyclic-AMP-forming) (EC 4.6.1.1), encoded by BBBR_RS00300 or BBBR_RS00300. KEGG R00089.
- H2O + ATP + L-Glutamine + N-Formyl-GAR → ADP + Phosphate + L-Glutamate + H+ + 5'-Phosphoribosylformylglycinamidine in the cytosol. 5'-Phosphoribosylformylglycinamide:L-glutamine amido-ligase (ADP-forming) (EC 6.3.5.3), encoded by BBBR_RS02665. KEGG R04463.
- H2O + dAMP → Phosphate + Deoxyadenosine in the cytosol. 2'-Deoxyadenosine 5'-monophosphate phosphohydrolase (EC 3.1.3.5), encoded by BBBR_RS07130. KEGG R02088.
- GDP + trdrd → H2O + dGDP + trdox in the cytosol. 2'-Deoxyguanosine 5'-diphosphate:oxidized-thioredoxin 2'-oxidoreductase (EC 1.17.4.1), encoded by nrdE [BBBR_RS09715] and nrdI [BBBR_RS09720] and nrdF [BBBR_RS09710]. KEGG R02019.
- ATP + trdrd → H2O + dATP + trdox in the cytosol. 2'-Deoxyadenosine 5'-triphosphate:oxydized-thioredoxin 2'-oxidoreductase (EC 1.17.4.2), encoded by nrdD [BBBR_RS07535]. KEGG R02014.

Subsystem: Purine metabolism